model_EMatrix_LB_no_low (opencobra/cobratoolbox): Reactions with no subsystem (part 56 of 85)
Organism: an organism or community that the file does not name
12155 reactions.

5456. TU0-13104_DNA_act_bind
   TU0-13104_DNA_neu -> TU0-13104_DNA_act

5457. b0969_mRNA_CONV
   b0969_mRNA -> b0969_mRNA_1

5458. tl_ini_b0969_1_rib
   b0969_mRNA_1 + fmet_tRNA_met + H2O + rib_30_ini + rib_50 -> IF1_inact + IF2-GDP + IF3_inact + H+ + Phosphate + rib_ini_b0969_1

5459. tl_ini_b0969_3_rib
   b0969_mRNA_1 + 3 fmet_tRNA_met + 3 H2O + 3 rib_30_ini + 3 rib_50 -> 3 IF1_inact + 3 IF2-GDP + 3 IF3_inact + 3 H+ + 3 Phosphate + rib_ini_b0969_3

5460. tl_ini_b0969_6_rib
   b0969_mRNA_1 + 6 fmet_tRNA_met + 6 H2O + 6 rib_30_ini + 6 rib_50 -> 6 IF1_inact + 6 IF2-GDP + 6 IF3_inact + 6 H+ + 6 Phosphate + rib_ini_b0969_6

5461. tscr_elo_TU0-13134_ini_rho_dep
   GreA_mono + GreB_mono + Mfd_mono + NusA_mono + NusG_mono + Rho_hexa + RpoZ_mono + transcr_ini_TU0-13134_cplx <-> transcr_elo_TU0-13134_cplx

5462. tscr_elo_term_TU0-13134_rho_dep
   237 ATP C10H12N5O13P3 + 209 CTP C9H12N3O14P3 + 279 GTP C10H12N5O14P3 + 3 H2O + transcr_elo_TU0-13134_cplx + 222 UTP C9H11N2O15P3 -> GreA_mono_inact + GreB_mono_inact + Mfd_mono_inact + NusA_mono_inact + NusG_mono_inact + Rho_hexa_inact + RpoZ_mono_inact + TU0-13134_DNA_neu + 3 ADP C10H12N5O10P2 + b1086_mRNA + 3 H+ + hRNAP_inact + 3 Phosphate + 944 Diphosphate

5463. TU0-13134_DNA_act_bind
   TU0-13134_DNA_neu -> TU0-13134_DNA_act

5464. b1086_mRNA_CONV
   b1086_mRNA -> b1086_mRNA_1

5465. tl_ini_b1086_18_rib
   b1086_mRNA_1 + 18 fmet_tRNA_met + 18 H2O + 18 rib_30_ini + 18 rib_50 -> 18 IF1_inact + 18 IF2-GDP + 18 IF3_inact + 18 H+ + 18 Phosphate + rib_ini_b1086_18

5466. tl_ini_b1086_1_rib
   b1086_mRNA_1 + fmet_tRNA_met + H2O + rib_30_ini + rib_50 -> IF1_inact + IF2-GDP + IF3_inact + H+ + Phosphate + rib_ini_b1086_1

5467. tl_ini_b1086_9_rib
   b1086_mRNA_1 + 9 fmet_tRNA_met + 9 H2O + 9 rib_30_ini + 9 rib_50 -> 9 IF1_inact + 9 IF2-GDP + 9 IF3_inact + 9 H+ + 9 Phosphate + rib_ini_b1086_9

5468. tscr_elo_TU0-13139_ini_rho_dep
   GreA_mono + GreB_mono + Mfd_mono + NusA_mono + NusG_mono + Rho_hexa + RpoZ_mono + transcr_ini_TU0-13139_cplx <-> transcr_elo_TU0-13139_cplx

5469. tscr_elo_term_TU0-13139_rho_dep
   804 ATP C10H12N5O13P3 + 901 CTP C9H12N3O14P3 + 981 GTP C10H12N5O14P3 + 3 H2O + transcr_elo_TU0-13139_cplx + 748 UTP C9H11N2O15P3 -> GreA_mono_inact + GreB_mono_inact + Mfd_mono_inact + NusA_mono_inact + NusG_mono_inact + Rho_hexa_inact + RpoZ_mono_inact + TU0-13139_DNA_neu + 3 ADP C10H12N5O10P2 + b1114_v2_mRNA + 3 H+ + hRNAP_inact + 3 Phosphate + 3431 Diphosphate

5470. TU0-13139_DNA_act_bind
   TU0-13139_DNA_neu -> TU0-13139_DNA_act

5471. b1114_v2_mRNA_CONV
   b1114_v2_mRNA -> b1114_mRNA_1

5472. tl_ini_b1114_1_rib
   b1114_mRNA_1 + fmet_tRNA_met + H2O + rib_30_ini + rib_50 -> IF1_inact + IF2-GDP + IF3_inact + H+ + Phosphate + rib_ini_b1114_1

5473. tl_ini_b1114_33_rib
   b1114_mRNA_1 + 33 fmet_tRNA_met + 33 H2O + 33 rib_30_ini + 33 rib_50 -> 33 IF1_inact + 33 IF2-GDP + 33 IF3_inact + 33 H+ + 33 Phosphate + rib_ini_b1114_33

5474. tl_ini_b1114_67_rib
   b1114_mRNA_1 + 67 fmet_tRNA_met + 67 H2O + 67 rib_30_ini + 67 rib_50 -> 67 IF1_inact + 67 IF2-GDP + 67 IF3_inact + 67 H+ + 67 Phosphate + rib_ini_b1114_67

5475. tscr_elo_TU0-13145_ini_rho_dep
   GreA_mono + GreB_mono + Mfd_mono + NusA_mono + NusG_mono + Rho_hexa + RpoZ_mono + transcr_ini_TU0-13145_cplx <-> transcr_elo_TU0-13145_cplx

5476. tscr_elo_term_TU0-13145_rho_dep
   287 ATP C10H12N5O13P3 + 279 CTP C9H12N3O14P3 + 286 GTP C10H12N5O14P3 + 3 H2O + transcr_elo_TU0-13145_cplx + 260 UTP C9H11N2O15P3 -> GreA_mono_inact + GreB_mono_inact + Mfd_mono_inact + NusA_mono_inact + NusG_mono_inact + Rho_hexa_inact + RpoZ_mono_inact + TU0-13145_DNA_neu + TU0-13145_mRNA + 3 ADP C10H12N5O10P2 + 3 H+ + hRNAP_inact + 3 Phosphate + 1109 Diphosphate

5477. TU0-13145_DNA_act_bind
   TU0-13145_DNA_neu -> TU0-13145_DNA_act

5478. TU0-13145_cleavage_cplx
   RNase_III_dim + TU0-13145_mRNA <-> TU0-13145_mRNA_cleav_cplx

5479. TU0-13145_cleavage
   TU0-13145_mRNA_cleav_cplx + 10 H2O -> RNase_III_dim_inact + 4 AMP C10H12N5O7P + b1134_mRNA + b1135_mRNA + CMP C9H12N3O8P + 3 GMP C10H12N5O8P + 10 H+ + UMP C9H11N2O9P

5480. b1134_mRNA_CONV
   b1134_mRNA -> b1134_mRNA_1

5481. tl_ini_b1134_1_rib
   b1134_mRNA_1 + fmet_tRNA_met + H2O + rib_30_ini + rib_50 -> IF1_inact + IF2-GDP + IF3_inact + H+ + Phosphate + rib_ini_b1134_1

5482. tl_ini_b1134_4_rib
   b1134_mRNA_1 + 4 fmet_tRNA_met + 4 H2O + 4 rib_30_ini + 4 rib_50 -> 4 IF1_inact + 4 IF2-GDP + 4 IF3_inact + 4 H+ + 4 Phosphate + rib_ini_b1134_4

5483. tl_ini_b1134_9_rib
   b1134_mRNA_1 + 9 fmet_tRNA_met + 9 H2O + 9 rib_30_ini + 9 rib_50 -> 9 IF1_inact + 9 IF2-GDP + 9 IF3_inact + 9 H+ + 9 Phosphate + rib_ini_b1134_9

5484. b1135_mRNA_CONV
   b1135_mRNA -> b1135_mRNA_1

5485. tl_ini_b1135_12_rib
   b1135_mRNA_1 + 12 fmet_tRNA_met + 12 H2O + 12 rib_30_ini + 12 rib_50 -> 12 IF1_inact + 12 IF2-GDP + 12 IF3_inact + 12 H+ + 12 Phosphate + rib_ini_b1135_12

5486. tl_ini_b1135_1_rib
   b1135_mRNA_1 + fmet_tRNA_met + H2O + rib_30_ini + rib_50 -> IF1_inact + IF2-GDP + IF3_inact + H+ + Phosphate + rib_ini_b1135_1

5487. tl_ini_b1135_6_rib
   b1135_mRNA_1 + 6 fmet_tRNA_met + 6 H2O + 6 rib_30_ini + 6 rib_50 -> 6 IF1_inact + 6 IF2-GDP + 6 IF3_inact + 6 H+ + 6 Phosphate + rib_ini_b1135_6

5488. tscr_elo_TU0-13195_ini_rho_dep
   GreA_mono + GreB_mono + Mfd_mono + NusA_mono + NusG_mono + Rho_hexa + RpoZ_mono + transcr_ini_TU0-13195_cplx <-> transcr_elo_TU0-13195_cplx

5489. tscr_elo_term_TU0-13195_rho_dep
   197 ATP C10H12N5O13P3 + 202 CTP C9H12N3O14P3 + 262 GTP C10H12N5O14P3 + 3 H2O + transcr_elo_TU0-13195_cplx + 202 UTP C9H11N2O15P3 -> GreA_mono_inact + GreB_mono_inact + Mfd_mono_inact + NusA_mono_inact + NusG_mono_inact + Rho_hexa_inact + RpoZ_mono_inact + TU0-13195_DNA_neu + 3 ADP C10H12N5O10P2 + b1269_mRNA + 3 H+ + hRNAP_inact + 3 Phosphate + 860 Diphosphate

5490. TU0-13195_DNA_act_bind
   TU0-13195_DNA_neu -> TU0-13195_DNA_act

5491. b1269_mRNA_CONV
   b1269_mRNA -> b1269_mRNA_1

5492. tl_ini_b1269_17_rib
   b1269_mRNA_1 + 17 fmet_tRNA_met + 17 H2O + 17 rib_30_ini + 17 rib_50 -> 17 IF1_inact + 17 IF2-GDP + 17 IF3_inact + 17 H+ + 17 Phosphate + rib_ini_b1269_17

5493. tl_ini_b1269_1_rib
   b1269_mRNA_1 + fmet_tRNA_met + H2O + rib_30_ini + rib_50 -> IF1_inact + IF2-GDP + IF3_inact + H+ + Phosphate + rib_ini_b1269_1

5494. tl_ini_b1269_8_rib
   b1269_mRNA_1 + 8 fmet_tRNA_met + 8 H2O + 8 rib_30_ini + 8 rib_50 -> 8 IF1_inact + 8 IF2-GDP + 8 IF3_inact + 8 H+ + 8 Phosphate + rib_ini_b1269_8

5495. tscr_elo_TU0-13225_ini_rho_dep
   GreA_mono + GreB_mono + Mfd_mono + NusA_mono + NusG_mono + Rho_hexa + RpoZ_mono + transcr_ini_TU0-13225_cplx <-> transcr_elo_TU0-13225_cplx

5496. tscr_elo_term_TU0-13225_rho_dep
   252 ATP C10H12N5O13P3 + 206 CTP C9H12N3O14P3 + 244 GTP C10H12N5O14P3 + 3 H2O + transcr_elo_TU0-13225_cplx + 221 UTP C9H11N2O15P3 -> GreA_mono_inact + GreB_mono_inact + Mfd_mono_inact + NusA_mono_inact + NusG_mono_inact + Rho_hexa_inact + RpoZ_mono_inact + TU0-13225_DNA_neu + 3 ADP C10H12N5O10P2 + b1344_mRNA + 3 H+ + hRNAP_inact + 3 Phosphate + 920 Diphosphate

5497. TU0-13225_DNA_act_bind
   TU0-13225_DNA_neu -> TU0-13225_DNA_act

5498. b1344_mRNA_CONV
   b1344_mRNA -> b1344_mRNA_1

5499. tl_ini_b1344_18_rib
   b1344_mRNA_1 + 18 fmet_tRNA_met + 18 H2O + 18 rib_30_ini + 18 rib_50 -> 18 IF1_inact + 18 IF2-GDP + 18 IF3_inact + 18 H+ + 18 Phosphate + rib_ini_b1344_18

5500. tl_ini_b1344_1_rib
   b1344_mRNA_1 + fmet_tRNA_met + H2O + rib_30_ini + rib_50 -> IF1_inact + IF2-GDP + IF3_inact + H+ + Phosphate + rib_ini_b1344_1

5501. tl_ini_b1344_9_rib
   b1344_mRNA_1 + 9 fmet_tRNA_met + 9 H2O + 9 rib_30_ini + 9 rib_50 -> 9 IF1_inact + 9 IF2-GDP + 9 IF3_inact + 9 H+ + 9 Phosphate + rib_ini_b1344_9

5502. tscr_elo_TU0-13421_ini_rho_dep
   GreA_mono + GreB_mono + Mfd_mono + NusA_mono + NusG_mono + Rho_hexa + RpoZ_mono + transcr_ini_TU0-13421_cplx <-> transcr_elo_TU0-13421_cplx

5503. tscr_elo_term_TU0-13421_rho_dep
   196 ATP C10H12N5O13P3 + 193 CTP C9H12N3O14P3 + 217 GTP C10H12N5O14P3 + 3 H2O + transcr_elo_TU0-13421_cplx + 191 UTP C9H11N2O15P3 -> GreA_mono_inact + GreB_mono_inact + Mfd_mono_inact + NusA_mono_inact + NusG_mono_inact + Rho_hexa_inact + RpoZ_mono_inact + TU0-13421_DNA_neu + 3 ADP C10H12N5O10P2 + b1822_mRNA + 3 H+ + hRNAP_inact + 3 Phosphate + 794 Diphosphate

5504. TU0-13421_DNA_act_bind
   TU0-13421_DNA_neu -> TU0-13421_DNA_act

5505. b1822_mRNA_CONV
   b1822_mRNA -> b1822_mRNA_1

5506. tl_ini_b1822_15_rib
   b1822_mRNA_1 + 15 fmet_tRNA_met + 15 H2O + 15 rib_30_ini + 15 rib_50 -> 15 IF1_inact + 15 IF2-GDP + 15 IF3_inact + 15 H+ + 15 Phosphate + rib_ini_b1822_15

5507. tl_ini_b1822_1_rib
   b1822_mRNA_1 + fmet_tRNA_met + H2O + rib_30_ini + rib_50 -> IF1_inact + IF2-GDP + IF3_inact + H+ + Phosphate + rib_ini_b1822_1

5508. tl_ini_b1822_7_rib
   b1822_mRNA_1 + 7 fmet_tRNA_met + 7 H2O + 7 rib_30_ini + 7 rib_50 -> 7 IF1_inact + 7 IF2-GDP + 7 IF3_inact + 7 H+ + 7 Phosphate + rib_ini_b1822_7

5509. tscr_elo_TU0-13443_ini_rho_dep
   GreA_mono + GreB_mono + Mfd_mono + NusA_mono + NusG_mono + Rho_hexa + RpoZ_mono + transcr_ini_TU0-13443_cplx <-> transcr_elo_TU0-13443_cplx

5510. tscr_elo_term_TU0-13443_rho_dep
   476 ATP C10H12N5O13P3 + 518 CTP C9H12N3O14P3 + 573 GTP C10H12N5O14P3 + 3 H2O + transcr_elo_TU0-13443_cplx + 568 UTP C9H11N2O15P3 -> GreA_mono_inact + GreB_mono_inact + Mfd_mono_inact + NusA_mono_inact + NusG_mono_inact + Rho_hexa_inact + RpoZ_mono_inact + TU0-13443_DNA_neu + TU0-13443_mRNA + 3 ADP C10H12N5O10P2 + 3 H+ + hRNAP_inact + 3 Phosphate + 2132 Diphosphate

5511. TU0-13443_DNA_act_bind
   TU0-13443_DNA_neu -> TU0-13443_DNA_act

5512. TU0-13443_cleavage_cplx
   RNase_III_dim + TU0-13443_mRNA <-> TU0-13443_mRNA_cleav_cplx

5513. TU0-13443_cleavage
   TU0-13443_mRNA_cleav_cplx + 42 H2O -> RNase_III_dim_inact + 7 AMP C10H12N5O7P + b1869_mRNA + b1870_mRNA + b1871_mRNA + 12 CMP C9H12N3O8P + 5 GMP C10H12N5O8P + 42 H+ + 16 UMP C9H11N2O9P

5514. b1869_mRNA_CONV
   b1869_mRNA -> b1869_mRNA_1

5515. tl_ini_b1869_1_rib
   b1869_mRNA_1 + fmet_tRNA_met + H2O + rib_30_ini + rib_50 -> IF1_inact + IF2-GDP + IF3_inact + H+ + Phosphate + rib_ini_b1869_1

5516. tl_ini_b1869_3_rib
   b1869_mRNA_1 + 3 fmet_tRNA_met + 3 H2O + 3 rib_30_ini + 3 rib_50 -> 3 IF1_inact + 3 IF2-GDP + 3 IF3_inact + 3 H+ + 3 Phosphate + rib_ini_b1869_3

5517. tl_ini_b1869_7_rib
   b1869_mRNA_1 + 7 fmet_tRNA_met + 7 H2O + 7 rib_30_ini + 7 rib_50 -> 7 IF1_inact + 7 IF2-GDP + 7 IF3_inact + 7 H+ + 7 Phosphate + rib_ini_b1869_7

5518. b1870_mRNA_CONV
   b1870_mRNA -> b1870_mRNA_1

5519. tl_ini_b1870_14_rib
   b1870_mRNA_1 + 14 fmet_tRNA_met + 14 H2O + 14 rib_30_ini + 14 rib_50 -> 14 IF1_inact + 14 IF2-GDP + 14 IF3_inact + 14 H+ + 14 Phosphate + rib_ini_b1870_14

5520. tl_ini_b1870_1_rib
   b1870_mRNA_1 + fmet_tRNA_met + H2O + rib_30_ini + rib_50 -> IF1_inact + IF2-GDP + IF3_inact + H+ + Phosphate + rib_ini_b1870_1

5521. tl_ini_b1870_7_rib
   b1870_mRNA_1 + 7 fmet_tRNA_met + 7 H2O + 7 rib_30_ini + 7 rib_50 -> 7 IF1_inact + 7 IF2-GDP + 7 IF3_inact + 7 H+ + 7 Phosphate + rib_ini_b1870_7

5522. b1871_mRNA_CONV
   b1871_mRNA -> b1871_mRNA_1

5523. tl_ini_b1871_19_rib
   b1871_mRNA_1 + 19 fmet_tRNA_met + 19 H2O + 19 rib_30_ini + 19 rib_50 -> 19 IF1_inact + 19 IF2-GDP + 19 IF3_inact + 19 H+ + 19 Phosphate + rib_ini_b1871_19

5524. tl_ini_b1871_1_rib
   b1871_mRNA_1 + fmet_tRNA_met + H2O + rib_30_ini + rib_50 -> IF1_inact + IF2-GDP + IF3_inact + H+ + Phosphate + rib_ini_b1871_1

5525. tl_ini_b1871_9_rib
   b1871_mRNA_1 + 9 fmet_tRNA_met + 9 H2O + 9 rib_30_ini + 9 rib_50 -> 9 IF1_inact + 9 IF2-GDP + 9 IF3_inact + 9 H+ + 9 Phosphate + rib_ini_b1871_9

5526. tscr_elo_TU0-13444_ini_rho_dep
   GreA_mono + GreB_mono + Mfd_mono + NusA_mono + NusG_mono + Rho_hexa + RpoZ_mono + transcr_ini_TU0-13444_cplx <-> transcr_elo_TU0-13444_cplx

5527. tscr_elo_term_TU0-13444_rho_dep
   444 ATP C10H12N5O13P3 + 433 CTP C9H12N3O14P3 + 484 GTP C10H12N5O14P3 + 3 H2O + transcr_elo_TU0-13444_cplx + 360 UTP C9H11N2O15P3 -> GreA_mono_inact + GreB_mono_inact + Mfd_mono_inact + NusA_mono_inact + NusG_mono_inact + Rho_hexa_inact + RpoZ_mono_inact + TU0-13444_DNA_neu + 3 ADP C10H12N5O10P2 + b1876_mRNA + 3 H+ + hRNAP_inact + 3 Phosphate + 1718 Diphosphate

5528. TU0-13444_DNA_act_bind
   TU0-13444_DNA_neu -> TU0-13444_DNA_act

5529. b1876_mRNA_CONV
   b1876_mRNA -> b1876_mRNA_1

5530. tl_ini_b1876_16_rib
   b1876_mRNA_1 + 16 fmet_tRNA_met + 16 H2O + 16 rib_30_ini + 16 rib_50 -> 16 IF1_inact + 16 IF2-GDP + 16 IF3_inact + 16 H+ + 16 Phosphate + rib_ini_b1876_16

5531. tl_ini_b1876_1_rib
   b1876_mRNA_1 + fmet_tRNA_met + H2O + rib_30_ini + rib_50 -> IF1_inact + IF2-GDP + IF3_inact + H+ + Phosphate + rib_ini_b1876_1

5532. tl_ini_b1876_33_rib
   b1876_mRNA_1 + 33 fmet_tRNA_met + 33 H2O + 33 rib_30_ini + 33 rib_50 -> 33 IF1_inact + 33 IF2-GDP + 33 IF3_inact + 33 H+ + 33 Phosphate + rib_ini_b1876_33

5533. tscr_elo_TU0-13519_ini_rho_dep
   GreA_mono + GreB_mono + Mfd_mono + NusA_mono + NusG_mono + Rho_hexa + RpoZ_mono + transcr_ini_TU0-13519_cplx <-> transcr_elo_TU0-13519_cplx

5534. tscr_elo_term_TU0-13519_rho_dep
   491 ATP C10H12N5O13P3 + 530 CTP C9H12N3O14P3 + 541 GTP C10H12N5O14P3 + 3 H2O + transcr_elo_TU0-13519_cplx + 459 UTP C9H11N2O15P3 -> GreA_mono_inact + GreB_mono_inact + Mfd_mono_inact + NusA_mono_inact + NusG_mono_inact + Rho_hexa_inact + RpoZ_mono_inact + TU0-13519_DNA_neu + 3 ADP C10H12N5O10P2 + b2114_mRNA + 3 H+ + hRNAP_inact + 3 Phosphate + 2018 Diphosphate

5535. TU0-13519_DNA_act_bind
   TU0-13519_DNA_neu -> TU0-13519_DNA_act

5536. b2114_mRNA_CONV
   b2114_mRNA -> b2114_mRNA_1

5537. tl_ini_b2114_19_rib
   b2114_mRNA_1 + 19 fmet_tRNA_met + 19 H2O + 19 rib_30_ini + 19 rib_50 -> 19 IF1_inact + 19 IF2-GDP + 19 IF3_inact + 19 H+ + 19 Phosphate + rib_ini_b2114_19

5538. tl_ini_b2114_1_rib
   b2114_mRNA_1 + fmet_tRNA_met + H2O + rib_30_ini + rib_50 -> IF1_inact + IF2-GDP + IF3_inact + H+ + Phosphate + rib_ini_b2114_1

5539. tl_ini_b2114_39_rib
   b2114_mRNA_1 + 39 fmet_tRNA_met + 39 H2O + 39 rib_30_ini + 39 rib_50 -> 39 IF1_inact + 39 IF2-GDP + 39 IF3_inact + 39 H+ + 39 Phosphate + rib_ini_b2114_39

5540. tscr_elo_TU0-13534_ini_rho_dep
   GreA_mono + GreB_mono + Mfd_mono + NusA_mono + NusG_mono + Rho_hexa + RpoZ_mono + transcr_ini_TU0-13534_cplx <-> transcr_elo_TU0-13534_cplx

5541. tscr_elo_term_TU0-13534_rho_dep
   222 ATP C10H12N5O13P3 + 212 CTP C9H12N3O14P3 + 294 GTP C10H12N5O14P3 + 3 H2O + transcr_elo_TU0-13534_cplx + 207 UTP C9H11N2O15P3 -> GreA_mono_inact + GreB_mono_inact + Mfd_mono_inact + NusA_mono_inact + NusG_mono_inact + Rho_hexa_inact + RpoZ_mono_inact + TU0-13534_DNA_neu + 3 ADP C10H12N5O10P2 + b2140_mRNA + 3 H+ + hRNAP_inact + 3 Phosphate + 932 Diphosphate

5542. TU0-13534_DNA_act_bind
   TU0-13534_DNA_neu -> TU0-13534_DNA_act

5543. b2140_mRNA_CONV
   b2140_mRNA -> b2140_mRNA_1

5544. tl_ini_b2140_18_rib
   b2140_mRNA_1 + 18 fmet_tRNA_met + 18 H2O + 18 rib_30_ini + 18 rib_50 -> 18 IF1_inact + 18 IF2-GDP + 18 IF3_inact + 18 H+ + 18 Phosphate + rib_ini_b2140_18

5545. tl_ini_b2140_1_rib
   b2140_mRNA_1 + fmet_tRNA_met + H2O + rib_30_ini + rib_50 -> IF1_inact + IF2-GDP + IF3_inact + H+ + Phosphate + rib_ini_b2140_1

5546. tl_ini_b2140_9_rib
   b2140_mRNA_1 + 9 fmet_tRNA_met + 9 H2O + 9 rib_30_ini + 9 rib_50 -> 9 IF1_inact + 9 IF2-GDP + 9 IF3_inact + 9 H+ + 9 Phosphate + rib_ini_b2140_9

5547. tscr_elo_TU0-13555_ini_rho_dep
   GreA_mono + GreB_mono + Mfd_mono + NusA_mono + NusG_mono + Rho_hexa + RpoZ_mono + transcr_ini_TU0-13555_cplx <-> transcr_elo_TU0-13555_cplx

5548. tscr_elo_term_TU0-13555_rho_dep
   159 ATP C10H12N5O13P3 + 177 CTP C9H12N3O14P3 + 186 GTP C10H12N5O14P3 + 3 H2O + transcr_elo_TU0-13555_cplx + 161 UTP C9H11N2O15P3 -> GreA_mono_inact + GreB_mono_inact + Mfd_mono_inact + NusA_mono_inact + NusG_mono_inact + Rho_hexa_inact + RpoZ_mono_inact + TU0-13555_DNA_neu + 3 ADP C10H12N5O10P2 + b2183_mRNA + 3 H+ + hRNAP_inact + 3 Phosphate + 680 Diphosphate

5549. TU0-13555_DNA_act_bind
   TU0-13555_DNA_neu -> TU0-13555_DNA_act

5550. b2183_mRNA_CONV
   b2183_mRNA -> b2183_mRNA_1

5551. tl_ini_b2183_13_rib
   b2183_mRNA_1 + 13 fmet_tRNA_met + 13 H2O + 13 rib_30_ini + 13 rib_50 -> 13 IF1_inact + 13 IF2-GDP + 13 IF3_inact + 13 H+ + 13 Phosphate + rib_ini_b2183_13

5552. tl_ini_b2183_1_rib
   b2183_mRNA_1 + fmet_tRNA_met + H2O + rib_30_ini + rib_50 -> IF1_inact + IF2-GDP + IF3_inact + H+ + Phosphate + rib_ini_b2183_1

5553. tl_ini_b2183_6_rib
   b2183_mRNA_1 + 6 fmet_tRNA_met + 6 H2O + 6 rib_30_ini + 6 rib_50 -> 6 IF1_inact + 6 IF2-GDP + 6 IF3_inact + 6 H+ + 6 Phosphate + rib_ini_b2183_6

5554. tscr_elo_TU0-13557_ini_rho_dep
   GreA_mono + GreB_mono + Mfd_mono + NusA_mono + NusG_mono + Rho_hexa + RpoZ_mono + transcr_ini_TU0-13557_cplx <-> transcr_elo_TU0-13557_cplx

5555. tscr_elo_term_TU0-13557_rho_dep
   83 ATP C10H12N5O13P3 + 69 CTP C9H12N3O14P3 + 70 GTP C10H12N5O14P3 + 3 H2O + transcr_elo_TU0-13557_cplx + 50 UTP C9H11N2O15P3 -> GreA_mono_inact + GreB_mono_inact + Mfd_mono_inact + NusA_mono_inact + NusG_mono_inact + Rho_hexa_inact + RpoZ_mono_inact + TU0-13557_DNA_neu + 3 ADP C10H12N5O10P2 + b2185_mRNA + 3 H+ + hRNAP_inact + 3 Phosphate + 269 Diphosphate

5556. TU0-13557_DNA_act_bind
   TU0-13557_DNA_neu -> TU0-13557_DNA_act

5557. b2185_mRNA_CONV
   b2185_mRNA -> b2185_mRNA_1

5558. tl_ini_b2185_1_rib
   b2185_mRNA_1 + fmet_tRNA_met + H2O + rib_30_ini + rib_50 -> IF1_inact + IF2-GDP + IF3_inact + H+ + Phosphate + rib_ini_b2185_1

5559. tl_ini_b2185_2_rib
   b2185_mRNA_1 + 2 fmet_tRNA_met + 2 H2O + 2 rib_30_ini + 2 rib_50 -> 2 IF1_inact + 2 IF2-GDP + 2 IF3_inact + 2 H+ + 2 Phosphate + rib_ini_b2185_2

5560. tl_ini_b2185_5_rib
   b2185_mRNA_1 + 5 fmet_tRNA_met + 5 H2O + 5 rib_30_ini + 5 rib_50 -> 5 IF1_inact + 5 IF2-GDP + 5 IF3_inact + 5 H+ + 5 Phosphate + rib_ini_b2185_5

5561. tscr_elo_TU0-13573_ini_rho_dep
   GreA_mono + GreB_mono + Mfd_mono + NusA_mono + NusG_mono + Rho_hexa + RpoZ_mono + transcr_ini_TU0-13573_cplx <-> transcr_elo_TU0-13573_cplx

5562. tscr_elo_term_TU0-13573_rho_dep
   225 ATP C10H12N5O13P3 + 233 CTP C9H12N3O14P3 + 231 GTP C10H12N5O14P3 + 3 H2O + transcr_elo_TU0-13573_cplx + 216 UTP C9H11N2O15P3 -> GreA_mono_inact + GreB_mono_inact + Mfd_mono_inact + NusA_mono_inact + NusG_mono_inact + Rho_hexa_inact + RpoZ_mono_inact + TU0-13573_DNA_neu + 3 ADP C10H12N5O10P2 + b2268_mRNA + 3 H+ + hRNAP_inact + 3 Phosphate + 902 Diphosphate

5563. TU0-13573_DNA_act_bind
   TU0-13573_DNA_neu -> TU0-13573_DNA_act

5564. b2268_mRNA_CONV
   b2268_mRNA -> b2268_mRNA_1

5565. tl_ini_b2268_17_rib
   b2268_mRNA_1 + 17 fmet_tRNA_met + 17 H2O + 17 rib_30_ini + 17 rib_50 -> 17 IF1_inact + 17 IF2-GDP + 17 IF3_inact + 17 H+ + 17 Phosphate + rib_ini_b2268_17

5566. tl_ini_b2268_1_rib
   b2268_mRNA_1 + fmet_tRNA_met + H2O + rib_30_ini + rib_50 -> IF1_inact + IF2-GDP + IF3_inact + H+ + Phosphate + rib_ini_b2268_1

5567. tl_ini_b2268_8_rib
   b2268_mRNA_1 + 8 fmet_tRNA_met + 8 H2O + 8 rib_30_ini + 8 rib_50 -> 8 IF1_inact + 8 IF2-GDP + 8 IF3_inact + 8 H+ + 8 Phosphate + rib_ini_b2268_8

5568. tscr_elo_TU0-13593_ini_rho_dep
   GreA_mono + GreB_mono + Mfd_mono + NusA_mono + NusG_mono + Rho_hexa + RpoZ_mono + transcr_ini_TU0-13593_cplx <-> transcr_elo_TU0-13593_cplx

5569. tscr_elo_term_TU0-13593_rho_dep
   1033 ATP C10H12N5O13P3 + 1181 CTP C9H12N3O14P3 + 1259 GTP C10H12N5O14P3 + 3 H2O + transcr_elo_TU0-13593_cplx + 1064 UTP C9H11N2O15P3 -> GreA_mono_inact + GreB_mono_inact + Mfd_mono_inact + NusA_mono_inact + NusG_mono_inact + Rho_hexa_inact + RpoZ_mono_inact + TU0-13593_DNA_neu + TU0-13593_mRNA + 3 ADP C10H12N5O10P2 + 3 H+ + hRNAP_inact + 3 Phosphate + 4534 Diphosphate

5570. TU0-13593_DNA_act_bind
   TU0-13593_DNA_neu -> TU0-13593_DNA_act

5571. TU0-13593_cleavage_cplx
   RNase_III_dim + TU0-13593_mRNA <-> TU0-13593_mRNA_cleav_cplx

5572. TU0-13593_cleavage
   TU0-13593_mRNA_cleav_cplx + 75 H2O -> RNase_III_dim_inact + 30 AMP C10H12N5O7P + b2325_mRNA + b2326_mRNA + b2327_mRNA + b2328_mRNA + b2329_mRNA + b2330_mRNA + 16 CMP C9H12N3O8P + 16 GMP C10H12N5O8P + 75 H+ + 8 UMP C9H11N2O9P

5573. b2325_mRNA_CONV
   b2325_mRNA -> b2325_mRNA_1

5574. tl_ini_b2325_1_rib
   b2325_mRNA_1 + fmet_tRNA_met + H2O + rib_30_ini + rib_50 -> IF1_inact + IF2-GDP + IF3_inact + H+ + Phosphate + rib_ini_b2325_1

5575. tl_ini_b2325_2_rib
   b2325_mRNA_1 + 2 fmet_tRNA_met + 2 H2O + 2 rib_30_ini + 2 rib_50 -> 2 IF1_inact + 2 IF2-GDP + 2 IF3_inact + 2 H+ + 2 Phosphate + rib_ini_b2325_2

5576. tl_ini_b2325_5_rib
   b2325_mRNA_1 + 5 fmet_tRNA_met + 5 H2O + 5 rib_30_ini + 5 rib_50 -> 5 IF1_inact + 5 IF2-GDP + 5 IF3_inact + 5 H+ + 5 Phosphate + rib_ini_b2325_5

5577. b2326_mRNA_CONV
   b2326_mRNA -> b2326_mRNA_1

5578. tl_ini_b2326_10_rib
   b2326_mRNA_1 + 10 fmet_tRNA_met + 10 H2O + 10 rib_30_ini + 10 rib_50 -> 10 IF1_inact + 10 IF2-GDP + 10 IF3_inact + 10 H+ + 10 Phosphate + rib_ini_b2326_10

5579. tl_ini_b2326_1_rib
   b2326_mRNA_1 + fmet_tRNA_met + H2O + rib_30_ini + rib_50 -> IF1_inact + IF2-GDP + IF3_inact + H+ + Phosphate + rib_ini_b2326_1

5580. tl_ini_b2326_5_rib
   b2326_mRNA_1 + 5 fmet_tRNA_met + 5 H2O + 5 rib_30_ini + 5 rib_50 -> 5 IF1_inact + 5 IF2-GDP + 5 IF3_inact + 5 H+ + 5 Phosphate + rib_ini_b2326_5

5581. b2327_mRNA_CONV
   b2327_mRNA -> b2327_mRNA_1

5582. tl_ini_b2327_15_rib
   b2327_mRNA_1 + 15 fmet_tRNA_met + 15 H2O + 15 rib_30_ini + 15 rib_50 -> 15 IF1_inact + 15 IF2-GDP + 15 IF3_inact + 15 H+ + 15 Phosphate + rib_ini_b2327_15

5583. tl_ini_b2327_1_rib
   b2327_mRNA_1 + fmet_tRNA_met + H2O + rib_30_ini + rib_50 -> IF1_inact + IF2-GDP + IF3_inact + H+ + Phosphate + rib_ini_b2327_1

5584. tl_ini_b2327_7_rib
   b2327_mRNA_1 + 7 fmet_tRNA_met + 7 H2O + 7 rib_30_ini + 7 rib_50 -> 7 IF1_inact + 7 IF2-GDP + 7 IF3_inact + 7 H+ + 7 Phosphate + rib_ini_b2327_7

5585. b2328_mRNA_CONV
   b2328_mRNA -> b2328_mRNA_1

5586. tl_ini_b2328_16_rib
   b2328_mRNA_1 + 16 fmet_tRNA_met + 16 H2O + 16 rib_30_ini + 16 rib_50 -> 16 IF1_inact + 16 IF2-GDP + 16 IF3_inact + 16 H+ + 16 Phosphate + rib_ini_b2328_16

5587. tl_ini_b2328_1_rib
   b2328_mRNA_1 + fmet_tRNA_met + H2O + rib_30_ini + rib_50 -> IF1_inact + IF2-GDP + IF3_inact + H+ + Phosphate + rib_ini_b2328_1

5588. tl_ini_b2328_8_rib
   b2328_mRNA_1 + 8 fmet_tRNA_met + 8 H2O + 8 rib_30_ini + 8 rib_50 -> 8 IF1_inact + 8 IF2-GDP + 8 IF3_inact + 8 H+ + 8 Phosphate + rib_ini_b2328_8

5589. b2329_mRNA_CONV
   b2329_mRNA -> b2329_mRNA_1

5590. tl_ini_b2329_10_rib
   b2329_mRNA_1 + 10 fmet_tRNA_met + 10 H2O + 10 rib_30_ini + 10 rib_50 -> 10 IF1_inact + 10 IF2-GDP + 10 IF3_inact + 10 H+ + 10 Phosphate + rib_ini_b2329_10

5591. tl_ini_b2329_1_rib
   b2329_mRNA_1 + fmet_tRNA_met + H2O + rib_30_ini + rib_50 -> IF1_inact + IF2-GDP + IF3_inact + H+ + Phosphate + rib_ini_b2329_1

5592. tl_ini_b2329_21_rib
   b2329_mRNA_1 + 21 fmet_tRNA_met + 21 H2O + 21 rib_30_ini + 21 rib_50 -> 21 IF1_inact + 21 IF2-GDP + 21 IF3_inact + 21 H+ + 21 Phosphate + rib_ini_b2329_21

5593. b2330_mRNA_CONV
   b2330_mRNA -> b2330_mRNA_1

5594. tl_ini_b2330_18_rib
   b2330_mRNA_1 + 18 fmet_tRNA_met + 18 H2O + 18 rib_30_ini + 18 rib_50 -> 18 IF1_inact + 18 IF2-GDP + 18 IF3_inact + 18 H+ + 18 Phosphate + rib_ini_b2330_18

5595. tl_ini_b2330_1_rib
   b2330_mRNA_1 + fmet_tRNA_met + H2O + rib_30_ini + rib_50 -> IF1_inact + IF2-GDP + IF3_inact + H+ + Phosphate + rib_ini_b2330_1

5596. tl_ini_b2330_9_rib
   b2330_mRNA_1 + 9 fmet_tRNA_met + 9 H2O + 9 rib_30_ini + 9 rib_50 -> 9 IF1_inact + 9 IF2-GDP + 9 IF3_inact + 9 H+ + 9 Phosphate + rib_ini_b2330_9

5597. tscr_elo_TU0-13667_ini_rho_dep
   GreA_mono + GreB_mono + Mfd_mono + NusA_mono + NusG_mono + Rho_hexa + RpoZ_mono + transcr_ini_TU0-13667_cplx <-> transcr_elo_TU0-13667_cplx

5598. tscr_elo_term_TU0-13667_rho_dep
   254 ATP C10H12N5O13P3 + 280 CTP C9H12N3O14P3 + 344 GTP C10H12N5O14P3 + 3 H2O + transcr_elo_TU0-13667_cplx + 306 UTP C9H11N2O15P3 -> GreA_mono_inact + GreB_mono_inact + Mfd_mono_inact + NusA_mono_inact + NusG_mono_inact + Rho_hexa_inact + RpoZ_mono_inact + TU0-13667_DNA_neu + TU0-13667_mRNA + 3 ADP C10H12N5O10P2 + 3 H+ + hRNAP_inact + 3 Phosphate + 1181 Diphosphate

5599. TU0-13667_DNA_act_bind
   TU0-13667_DNA_neu -> TU0-13667_DNA_act

5600. TU0-13667_cleavage_cplx
   RNase_III_dim + TU0-13667_mRNA <-> TU0-13667_mRNA_cleav_cplx

5601. TU0-13667_cleavage
   TU0-13667_mRNA_cleav_cplx + 25 H2O -> RNase_III_dim_inact + 8 AMP C10H12N5O7P + b2559_mRNA + b2560_mRNA + 4 CMP C9H12N3O8P + 6 GMP C10H12N5O8P + 25 H+ + 6 UMP C9H11N2O9P

5602. b2559_mRNA_CONV
   b2559_mRNA -> b2559_mRNA_1

5603. tl_ini_b2559_10_rib
   b2559_mRNA_1 + 10 fmet_tRNA_met + 10 H2O + 10 rib_30_ini + 10 rib_50 -> 10 IF1_inact + 10 IF2-GDP + 10 IF3_inact + 10 H+ + 10 Phosphate + rib_ini_b2559_10

5604. tl_ini_b2559_1_rib
   b2559_mRNA_1 + fmet_tRNA_met + H2O + rib_30_ini + rib_50 -> IF1_inact + IF2-GDP + IF3_inact + H+ + Phosphate + rib_ini_b2559_1

5605. tl_ini_b2559_5_rib
   b2559_mRNA_1 + 5 fmet_tRNA_met + 5 H2O + 5 rib_30_ini + 5 rib_50 -> 5 IF1_inact + 5 IF2-GDP + 5 IF3_inact + 5 H+ + 5 Phosphate + rib_ini_b2559_5

5606. b2560_mRNA_CONV
   b2560_mRNA -> b2560_mRNA_1

5607. tl_ini_b2560_12_rib
   b2560_mRNA_1 + 12 fmet_tRNA_met + 12 H2O + 12 rib_30_ini + 12 rib_50 -> 12 IF1_inact + 12 IF2-GDP + 12 IF3_inact + 12 H+ + 12 Phosphate + rib_ini_b2560_12

5608. tl_ini_b2560_1_rib
   b2560_mRNA_1 + fmet_tRNA_met + H2O + rib_30_ini + rib_50 -> IF1_inact + IF2-GDP + IF3_inact + H+ + Phosphate + rib_ini_b2560_1

5609. tl_ini_b2560_6_rib
   b2560_mRNA_1 + 6 fmet_tRNA_met + 6 H2O + 6 rib_30_ini + 6 rib_50 -> 6 IF1_inact + 6 IF2-GDP + 6 IF3_inact + 6 H+ + 6 Phosphate + rib_ini_b2560_6

5610. tscr_elo_TU0-13675_ini_rho_dep
   GreA_mono + GreB_mono + Mfd_mono + NusA_mono + NusG_mono + Rho_hexa + RpoZ_mono + transcr_ini_TU0-13675_cplx <-> transcr_elo_TU0-13675_cplx

5611. tscr_elo_term_TU0-13675_rho_dep
   387 ATP C10H12N5O13P3 + 424 CTP C9H12N3O14P3 + 486 GTP C10H12N5O14P3 + 3 H2O + transcr_elo_TU0-13675_cplx + 399 UTP C9H11N2O15P3 -> GreA_mono_inact + GreB_mono_inact + Mfd_mono_inact + NusA_mono_inact + NusG_mono_inact + Rho_hexa_inact + RpoZ_mono_inact + TU0-13675_DNA_neu + TU0-13675_mRNA + 3 ADP C10H12N5O10P2 + 3 H+ + hRNAP_inact + 3 Phosphate + 1693 Diphosphate

5612. TU0-13675_DNA_act_bind
   TU0-13675_DNA_neu -> TU0-13675_DNA_act

5613. TU0-13675_cleavage_cplx
   RNase_III_dim + TU0-13675_mRNA <-> TU0-13675_mRNA_cleav_cplx

5614. TU0-13675_cleavage
   TU0-13675_mRNA_cleav_cplx + H2O -> RNase_III_dim_inact + b2593_mRNA + b2594_mRNA + H+

5615. b2593_mRNA_CONV
   b2593_mRNA -> b2593_mRNA_1

5616. tl_ini_b2593_14_rib
   b2593_mRNA_1 + 14 fmet_tRNA_met + 14 H2O + 14 rib_30_ini + 14 rib_50 -> 14 IF1_inact + 14 IF2-GDP + 14 IF3_inact + 14 H+ + 14 Phosphate + rib_ini_b2593_14

5617. tl_ini_b2593_1_rib
   b2593_mRNA_1 + fmet_tRNA_met + H2O + rib_30_ini + rib_50 -> IF1_inact + IF2-GDP + IF3_inact + H+ + Phosphate + rib_ini_b2593_1

5618. tl_ini_b2593_7_rib
   b2593_mRNA_1 + 7 fmet_tRNA_met + 7 H2O + 7 rib_30_ini + 7 rib_50 -> 7 IF1_inact + 7 IF2-GDP + 7 IF3_inact + 7 H+ + 7 Phosphate + rib_ini_b2593_7

5619. b2594_mRNA_CONV
   b2594_mRNA -> b2594_mRNA_1

5620. tl_ini_b2594_19_rib
   b2594_mRNA_1 + 19 fmet_tRNA_met + 19 H2O + 19 rib_30_ini + 19 rib_50 -> 19 IF1_inact + 19 IF2-GDP + 19 IF3_inact + 19 H+ + 19 Phosphate + rib_ini_b2594_19

5621. tl_ini_b2594_1_rib
   b2594_mRNA_1 + fmet_tRNA_met + H2O + rib_30_ini + rib_50 -> IF1_inact + IF2-GDP + IF3_inact + H+ + Phosphate + rib_ini_b2594_1

5622. tl_ini_b2594_9_rib
   b2594_mRNA_1 + 9 fmet_tRNA_met + 9 H2O + 9 rib_30_ini + 9 rib_50 -> 9 IF1_inact + 9 IF2-GDP + 9 IF3_inact + 9 H+ + 9 Phosphate + rib_ini_b2594_9

5623. tscr_elo_TU0-13717_ini_rho_dep
   GreA_mono + GreB_mono + Mfd_mono + NusA_mono + NusG_mono + Rho_hexa + RpoZ_mono + transcr_ini_TU0-13717_cplx <-> transcr_elo_TU0-13717_cplx

5624. tscr_elo_term_TU0-13717_rho_dep
   624 ATP C10H12N5O13P3 + 633 CTP C9H12N3O14P3 + 769 GTP C10H12N5O14P3 + 3 H2O + transcr_elo_TU0-13717_cplx + 592 UTP C9H11N2O15P3 -> GreA_mono_inact + GreB_mono_inact + Mfd_mono_inact + NusA_mono_inact + NusG_mono_inact + Rho_hexa_inact + RpoZ_mono_inact + TU0-13717_DNA_neu + 3 ADP C10H12N5O10P2 + b2697_v1_mRNA + 3 H+ + hRNAP_inact + 3 Phosphate + 2615 Diphosphate

5625. TU0-13717_DNA_act_bind
   TU0-13717_DNA_neu -> TU0-13717_DNA_act

5626. b2697_v1_mRNA_CONV
   b2697_v1_mRNA -> b2697_mRNA_1

5627. tl_ini_b2697_1_rib
   b2697_mRNA_1 + fmet_tRNA_met + H2O + rib_30_ini + rib_50 -> IF1_inact + IF2-GDP + IF3_inact + H+ + Phosphate + rib_ini_b2697_1

5628. tl_ini_b2697_25_rib
   b2697_mRNA_1 + 25 fmet_tRNA_met + 25 H2O + 25 rib_30_ini + 25 rib_50 -> 25 IF1_inact + 25 IF2-GDP + 25 IF3_inact + 25 H+ + 25 Phosphate + rib_ini_b2697_25

5629. tl_ini_b2697_51_rib
   b2697_mRNA_1 + 51 fmet_tRNA_met + 51 H2O + 51 rib_30_ini + 51 rib_50 -> 51 IF1_inact + 51 IF2-GDP + 51 IF3_inact + 51 H+ + 51 Phosphate + rib_ini_b2697_51

5630. tscr_elo_TU0-13734_ini_rho_dep
   GreA_mono + GreB_mono + Mfd_mono + NusA_mono + NusG_mono + Rho_hexa + RpoZ_mono + transcr_ini_TU0-13734_cplx <-> transcr_elo_TU0-13734_cplx

5631. tscr_elo_term_TU0-13734_rho_dep
   771 ATP C10H12N5O13P3 + 738 CTP C9H12N3O14P3 + 800 GTP C10H12N5O14P3 + 3 H2O + transcr_elo_TU0-13734_cplx + 702 UTP C9H11N2O15P3 -> GreA_mono_inact + GreB_mono_inact + Mfd_mono_inact + NusA_mono_inact + NusG_mono_inact + Rho_hexa_inact + RpoZ_mono_inact + TU0-13734_DNA_neu + TU0-13734_mRNA + 3 ADP C10H12N5O10P2 + 3 H+ + hRNAP_inact + 3 Phosphate + 3008 Diphosphate

5632. TU0-13734_DNA_act_bind
   TU0-13734_DNA_neu -> TU0-13734_DNA_act

5633. TU0-13734_cleavage_cplx
   RNase_III_dim + TU0-13734_mRNA <-> TU0-13734_mRNA_cleav_cplx

5634. TU0-13734_cleavage
   TU0-13734_mRNA_cleav_cplx + 88 H2O -> RNase_III_dim_inact + 24 AMP C10H12N5O7P + b2779_mRNA + b2780_v2_mRNA + 15 CMP C9H12N3O8P + 24 GMP C10H12N5O8P + 88 H+ + 24 UMP C9H11N2O9P

5635. b2779_mRNA_CONV
   b2779_mRNA -> b2779_mRNA_1

5636. tl_ini_b2779_12_rib
   b2779_mRNA_1 + 12 fmet_tRNA_met + 12 H2O + 12 rib_30_ini + 12 rib_50 -> 12 IF1_inact + 12 IF2-GDP + 12 IF3_inact + 12 H+ + 12 Phosphate + rib_ini_b2779_12

5637. tl_ini_b2779_1_rib
   b2779_mRNA_1 + fmet_tRNA_met + H2O + rib_30_ini + rib_50 -> IF1_inact + IF2-GDP + IF3_inact + H+ + Phosphate + rib_ini_b2779_1

5638. tl_ini_b2779_25_rib
   b2779_mRNA_1 + 25 fmet_tRNA_met + 25 H2O + 25 rib_30_ini + 25 rib_50 -> 25 IF1_inact + 25 IF2-GDP + 25 IF3_inact + 25 H+ + 25 Phosphate + rib_ini_b2779_25

5639. b2780_v2_mRNA_CONV
   b2780_v2_mRNA -> b2780_mRNA_1

5640. tl_ini_b2780_16_rib
   b2780_mRNA_1 + 16 fmet_tRNA_met + 16 H2O + 16 rib_30_ini + 16 rib_50 -> 16 IF1_inact + 16 IF2-GDP + 16 IF3_inact + 16 H+ + 16 Phosphate + rib_ini_b2780_16

5641. tl_ini_b2780_1_rib
   b2780_mRNA_1 + fmet_tRNA_met + H2O + rib_30_ini + rib_50 -> IF1_inact + IF2-GDP + IF3_inact + H+ + Phosphate + rib_ini_b2780_1

5642. tl_ini_b2780_32_rib
   b2780_mRNA_1 + 32 fmet_tRNA_met + 32 H2O + 32 rib_30_ini + 32 rib_50 -> 32 IF1_inact + 32 IF2-GDP + 32 IF3_inact + 32 H+ + 32 Phosphate + rib_ini_b2780_32

5643. tscr_elo_TU0-13735_ini_rho_dep
   GreA_mono + GreB_mono + Mfd_mono + NusA_mono + NusG_mono + Rho_hexa + RpoZ_mono + transcr_ini_TU0-13735_cplx <-> transcr_elo_TU0-13735_cplx

5644. tscr_elo_term_TU0-13735_rho_dep
   330 ATP C10H12N5O13P3 + 317 CTP C9H12N3O14P3 + 346 GTP C10H12N5O14P3 + 3 H2O + transcr_elo_TU0-13735_cplx + 296 UTP C9H11N2O15P3 -> GreA_mono_inact + GreB_mono_inact + Mfd_mono_inact + NusA_mono_inact + NusG_mono_inact + Rho_hexa_inact + RpoZ_mono_inact + TU0-13735_DNA_neu + 3 ADP C10H12N5O10P2 + b2785_mRNA + 3 H+ + hRNAP_inact + 3 Phosphate + 1286 Diphosphate

5645. TU0-13735_DNA_act_bind
   TU0-13735_DNA_neu -> TU0-13735_DNA_act

5646. b2785_mRNA_CONV
   b2785_mRNA -> b2785_mRNA_1

5647. tl_ini_b2785_12_rib
   b2785_mRNA_1 + 12 fmet_tRNA_met + 12 H2O + 12 rib_30_ini + 12 rib_50 -> 12 IF1_inact + 12 IF2-GDP + 12 IF3_inact + 12 H+ + 12 Phosphate + rib_ini_b2785_12

5648. tl_ini_b2785_1_rib
   b2785_mRNA_1 + fmet_tRNA_met + H2O + rib_30_ini + rib_50 -> IF1_inact + IF2-GDP + IF3_inact + H+ + Phosphate + rib_ini_b2785_1

5649. tl_ini_b2785_25_rib
   b2785_mRNA_1 + 25 fmet_tRNA_met + 25 H2O + 25 rib_30_ini + 25 rib_50 -> 25 IF1_inact + 25 IF2-GDP + 25 IF3_inact + 25 H+ + 25 Phosphate + rib_ini_b2785_25

5650. tscr_elo_TU0-13736_ini_rho_dep
   GreA_mono + GreB_mono + Mfd_mono + NusA_mono + NusG_mono + Rho_hexa + RpoZ_mono + transcr_ini_TU0-13736_cplx <-> transcr_elo_TU0-13736_cplx

5651. tscr_elo_term_TU0-13736_rho_dep
   373 ATP C10H12N5O13P3 + 380 CTP C9H12N3O14P3 + 454 GTP C10H12N5O14P3 + 3 H2O + transcr_elo_TU0-13736_cplx + 359 UTP C9H11N2O15P3 -> GreA_mono_inact + GreB_mono_inact + Mfd_mono_inact + NusA_mono_inact + NusG_mono_inact + Rho_hexa_inact + RpoZ_mono_inact + TU0-13736_DNA_neu + TU0-13736_mRNA + 3 ADP C10H12N5O10P2 + 3 H+ + hRNAP_inact + 3 Phosphate + 1563 Diphosphate

5652. TU0-13736_DNA_act_bind
   TU0-13736_DNA_neu -> TU0-13736_DNA_act

5653. TU0-13736_cleavage_cplx
   RNase_III_dim + TU0-13736_mRNA <-> TU0-13736_mRNA_cleav_cplx

5654. TU0-13736_cleavage
   TU0-13736_mRNA_cleav_cplx + 19 H2O -> RNase_III_dim_inact + 6 AMP C10H12N5O7P + b2790_mRNA + b2791_mRNA + b2792_mRNA + 3 CMP C9H12N3O8P + 6 GMP C10H12N5O8P + 19 H+ + 2 UMP C9H11N2O9P

5655. b2790_mRNA_CONV
   b2790_mRNA -> b2790_mRNA_1

5656. tl_ini_b2790_1_rib
   b2790_mRNA_1 + fmet_tRNA_met + H2O + rib_30_ini + rib_50 -> IF1_inact + IF2-GDP + IF3_inact + H+ + Phosphate + rib_ini_b2790_1

5657. tl_ini_b2790_4_rib
   b2790_mRNA_1 + 4 fmet_tRNA_met + 4 H2O + 4 rib_30_ini + 4 rib_50 -> 4 IF1_inact + 4 IF2-GDP + 4 IF3_inact + 4 H+ + 4 Phosphate + rib_ini_b2790_4

5658. tl_ini_b2790_8_rib
   b2790_mRNA_1 + 8 fmet_tRNA_met + 8 H2O + 8 rib_30_ini + 8 rib_50 -> 8 IF1_inact + 8 IF2-GDP + 8 IF3_inact + 8 H+ + 8 Phosphate + rib_ini_b2790_8

5659. b2791_mRNA_CONV
   b2791_mRNA -> b2791_mRNA_1

5660. tl_ini_b2791_15_rib
   b2791_mRNA_1 + 15 fmet_tRNA_met + 15 H2O + 15 rib_30_ini + 15 rib_50 -> 15 IF1_inact + 15 IF2-GDP + 15 IF3_inact + 15 H+ + 15 Phosphate + rib_ini_b2791_15

5661. tl_ini_b2791_1_rib
   b2791_mRNA_1 + fmet_tRNA_met + H2O + rib_30_ini + rib_50 -> IF1_inact + IF2-GDP + IF3_inact + H+ + Phosphate + rib_ini_b2791_1

5662. tl_ini_b2791_7_rib
   b2791_mRNA_1 + 7 fmet_tRNA_met + 7 H2O + 7 rib_30_ini + 7 rib_50 -> 7 IF1_inact + 7 IF2-GDP + 7 IF3_inact + 7 H+ + 7 Phosphate + rib_ini_b2791_7

5663. b2792_mRNA_CONV
   b2792_mRNA -> b2792_mRNA_1

5664. tl_ini_b2792_1_rib
   b2792_mRNA_1 + fmet_tRNA_met + H2O + rib_30_ini + rib_50 -> IF1_inact + IF2-GDP + IF3_inact + H+ + Phosphate + rib_ini_b2792_1

5665. tl_ini_b2792_3_rib
   b2792_mRNA_1 + 3 fmet_tRNA_met + 3 H2O + 3 rib_30_ini + 3 rib_50 -> 3 IF1_inact + 3 IF2-GDP + 3 IF3_inact + 3 H+ + 3 Phosphate + rib_ini_b2792_3

5666. tl_ini_b2792_6_rib
   b2792_mRNA_1 + 6 fmet_tRNA_met + 6 H2O + 6 rib_30_ini + 6 rib_50 -> 6 IF1_inact + 6 IF2-GDP + 6 IF3_inact + 6 H+ + 6 Phosphate + rib_ini_b2792_6

5667. tscr_elo_TU0-13738_ini_rho_dep
   GreA_mono + GreB_mono + Mfd_mono + NusA_mono + NusG_mono + Rho_hexa + RpoZ_mono + transcr_ini_TU0-13738_cplx <-> transcr_elo_TU0-13738_cplx

5668. tscr_elo_term_TU0-13738_rho_dep
   219 ATP C10H12N5O13P3 + 205 CTP C9H12N3O14P3 + 205 GTP C10H12N5O14P3 + 3 H2O + transcr_elo_TU0-13738_cplx + 207 UTP C9H11N2O15P3 -> GreA_mono_inact + GreB_mono_inact + Mfd_mono_inact + NusA_mono_inact + NusG_mono_inact + Rho_hexa_inact + RpoZ_mono_inact + TU0-13738_DNA_neu + 3 ADP C10H12N5O10P2 + b2794_mRNA + 3 H+ + hRNAP_inact + 3 Phosphate + 833 Diphosphate

5669. TU0-13738_DNA_act_bind
   TU0-13738_DNA_neu -> TU0-13738_DNA_act

5670. b2794_mRNA_CONV
   b2794_mRNA -> b2794_mRNA_1

5671. tl_ini_b2794_16_rib
   b2794_mRNA_1 + 16 fmet_tRNA_met + 16 H2O + 16 rib_30_ini + 16 rib_50 -> 16 IF1_inact + 16 IF2-GDP + 16 IF3_inact + 16 H+ + 16 Phosphate + rib_ini_b2794_16

5672. tl_ini_b2794_1_rib
   b2794_mRNA_1 + fmet_tRNA_met + H2O + rib_30_ini + rib_50 -> IF1_inact + IF2-GDP + IF3_inact + H+ + Phosphate + rib_ini_b2794_1

5673. tl_ini_b2794_8_rib
   b2794_mRNA_1 + 8 fmet_tRNA_met + 8 H2O + 8 rib_30_ini + 8 rib_50 -> 8 IF1_inact + 8 IF2-GDP + 8 IF3_inact + 8 H+ + 8 Phosphate + rib_ini_b2794_8

5674. tscr_elo_TU0-13805_ini_rho_dep
   GreA_mono + GreB_mono + Mfd_mono + NusA_mono + NusG_mono + Rho_hexa + RpoZ_mono + transcr_ini_TU0-13805_cplx <-> transcr_elo_TU0-13805_cplx

5675. tscr_elo_term_TU0-13805_rho_dep
   420 ATP C10H12N5O13P3 + 421 CTP C9H12N3O14P3 + 471 GTP C10H12N5O14P3 + 3 H2O + transcr_elo_TU0-13805_cplx + 370 UTP C9H11N2O15P3 -> GreA_mono_inact + GreB_mono_inact + Mfd_mono_inact + NusA_mono_inact + NusG_mono_inact + Rho_hexa_inact + RpoZ_mono_inact + TU0-13805_DNA_neu + TU0-13805_mRNA + 3 ADP C10H12N5O10P2 + 3 H+ + hRNAP_inact + 3 Phosphate + 1679 Diphosphate

5676. TU0-13805_DNA_act_bind
   TU0-13805_DNA_neu -> TU0-13805_DNA_act

5677. TU0-13805_cleavage_cplx
   RNase_III_dim + TU0-13805_mRNA <-> TU0-13805_mRNA_cleav_cplx

5678. TU0-13805_cleavage
   TU0-13805_mRNA_cleav_cplx + 13 H2O -> RNase_III_dim_inact + 6 AMP C10H12N5O7P + b2946_mRNA + b2947_mRNA + CMP C9H12N3O8P + 4 GMP C10H12N5O8P + 13 H+ + UMP C9H11N2O9P

5679. b2946_mRNA_CONV
   b2946_mRNA -> b2946_mRNA_1

5680. tl_ini_b2946_14_rib
   b2946_mRNA_1 + 14 fmet_tRNA_met + 14 H2O + 14 rib_30_ini + 14 rib_50 -> 14 IF1_inact + 14 IF2-GDP + 14 IF3_inact + 14 H+ + 14 Phosphate + rib_ini_b2946_14

5681. tl_ini_b2946_1_rib
   b2946_mRNA_1 + fmet_tRNA_met + H2O + rib_30_ini + rib_50 -> IF1_inact + IF2-GDP + IF3_inact + H+ + Phosphate + rib_ini_b2946_1

5682. tl_ini_b2946_7_rib
   b2946_mRNA_1 + 7 fmet_tRNA_met + 7 H2O + 7 rib_30_ini + 7 rib_50 -> 7 IF1_inact + 7 IF2-GDP + 7 IF3_inact + 7 H+ + 7 Phosphate + rib_ini_b2946_7

5683. b2947_mRNA_CONV
   b2947_mRNA -> b2947_mRNA_1

5684. tl_ini_b2947_18_rib
   b2947_mRNA_1 + 18 fmet_tRNA_met + 18 H2O + 18 rib_30_ini + 18 rib_50 -> 18 IF1_inact + 18 IF2-GDP + 18 IF3_inact + 18 H+ + 18 Phosphate + rib_ini_b2947_18

5685. tl_ini_b2947_1_rib
   b2947_mRNA_1 + fmet_tRNA_met + H2O + rib_30_ini + rib_50 -> IF1_inact + IF2-GDP + IF3_inact + H+ + Phosphate + rib_ini_b2947_1

5686. tl_ini_b2947_9_rib
   b2947_mRNA_1 + 9 fmet_tRNA_met + 9 H2O + 9 rib_30_ini + 9 rib_50 -> 9 IF1_inact + 9 IF2-GDP + 9 IF3_inact + 9 H+ + 9 Phosphate + rib_ini_b2947_9

5687. tscr_elo_TU0-13809_ini_rho_dep
   GreA_mono + GreB_mono + Mfd_mono + NusA_mono + NusG_mono + Rho_hexa + RpoZ_mono + transcr_ini_TU0-13809_cplx <-> transcr_elo_TU0-13809_cplx